One subsystem of Lactobacillus odoratitofui DSM 19909 = JCM 15043 (Tjmoutinho/Lactobacillus), a genome-scale metabolic model of Secundilactobacillus odoratitofui DSM 19909 = JCM 15043: 7 reactions and 5 genes.
The model file names no subsystems; reactions are grouped by the subsystem or pathway that their identifiers have in BiGG, VMH, KEGG or MetaCyc, so a group may be only a fragment of its pathway.

reaction | equation | compartment | EC | gene rule | PMID
UDP-N-acetylmuramoyl-L-alanyl-D-glutamate:L-lysine gamma-ligase (ADP-forming) | ATP + L-Lysine + UDP-N-acetylmuramoyl-L-alanyl-D-glutamate <-> ADP + Phosphate + H+ + UDP-N-acetylmuramoyl-L-alanyl-D-glutamyl-L-lysine | cytosol | 6.3.2.7 | 1423776_._4_._peg_._934 | -
Undecaprenyl-diphosphate phosphohydrolase | H2O + Bactoprenyl diphosphate -> Phosphate + 2 H+ + Undecaprenylphosphate | cytosol | 3.6.1.27 | 1423776_._4_._peg_._295 | -
UDPMurAc(oyl-L-Ala-D-gamma-Glu-L-Lys-D-Ala-D-Ala):undecaprenyl-phosphate phospho-N-acetylmuramoyl-pentapeptide-transferase | Undecaprenylphosphate + UDPMurAc(oyl-L-Ala-D-gamma-Glu-L-Lys-D-Ala-D-Ala) <-> UMP + MurAc(oyl-L-Ala-D-gamma-Glu-L-Lys-D-Ala-D-Ala)-diphospho- undecaprenol | cytosol | 2.7.8.13 | 1423776_._4_._peg_._1301 | -
UDP-N-acetylmuramoyl-L-alanyl-gamma-D-glutamyl-meso-2,6-diaminopimeloyl-D-alanyl-D-alanine:undecaprenyl-phosphate phospho-N-acetylmuramoyl-pentapeptide-transferase | Undecaprenylphosphate + UDP-N-acetylmuramoyl-L-alanyl-D-glutamyl-6-carboxy-L-lysyl-D-alanyl- D-alanine <-> UMP + Undecaprenyl-diphospho-N-acetylmuramoyl-L-alanyl-D-glutamyl-meso-2-6-diaminopimeloyl-D-alanyl-D-alanine | cytosol | 2.7.8.13 | 1423776_._4_._peg_._1301 | -
UDP-N-acetyl-D-glucosamine:undecaprenyl-diphospho-N-acetylmuramoyl-L-alanyl-gamma-D-glutamyl-meso-2,6-diaminopimeloyl-D-alanyl-D-alanine 4-beta-N-acetylglucosaminlytransferase | UDP-N-acetylglucosamine + Undecaprenyl-diphospho-N-acetylmuramoyl-L-alanyl-D-glutamyl-meso-2-6-diaminopimeloyl-D-alanyl-D-alanine <-> UDP + Undecaprenyl-diphospho-N-acetylmuramoyl--N-acetylglucosamine-L-ala-D-glu-meso-2-6-diaminopimeloyl-D-ala-D-ala | cytosol | 2.4.1.227 | 1423776_._4_._peg_._1299 | -
UDP-N-acetyl-D-glucosamine:N-acetyl-alpha-D-muramyl(oyl-L-Ala-gamma-D-Glu-L-Lys-D-Ala-D-Ala)-diphosphoundecaprenol 4-beta-N-acetylglucosaminlytransferase | UDP-N-acetylglucosamine + MurAc(oyl-L-Ala-D-gamma-Glu-L-Lys-D-Ala-D-Ala)-diphospho- undecaprenol <-> UDP + Undecaprenyl-diphospho-N-acetylmuramoyl-(N-acetylglucosamine)-L-alanyl-gamma-D-glutamyl-L-lysyl-D-alanyl-D-alanine | cytosol | 2.4.1.227 | 1423776_._4_._peg_._1299 | -
Undecaprenyl-diphospho-N-acetylmuramoyl-(N-acetylglucosamine)-L-alanyl-gamma-D-glutamyl-L-lysyl-D-alanyl-D-alanine:ammonia ligase (ADP-forming) | ATP + NH3 + Undecaprenyl-diphospho-N-acetylmuramoyl-(N-acetylglucosamine)-L-alanyl-gamma-D-glutamyl-L-lysyl-D-alanyl-D-alanine -> ADP + Phosphate + H+ + Undecaprenyl-diphospho-N-acetylmuramoyl-(N-acetylglucosamine)-L-alanyl-D-isoglutaminyl-L-lysyl-D-alanyl-D-alanine | cytosol | 6.3.5.- | 1423776_._4_._peg_._942 | -

Subsystem: Peptidoglycan biosynthesis